adenosylcobinamide-GDP salvage from cobinamide I in Nostoc punctiforme
Subsystem of Nostoc-punctiforme (paromita98/RECONSTRUCTION-OF-GENOME-SCALE-METABOLIC-MODEL), a genome-scale metabolic model of Nostoc punctiforme. It holds 5 reactions.

1. ATP:cob(I)yrinic acid-a,c-diamide Cobeta-adenosyltransferase (rxn03535_c0), EC 2.5.1.17
   ATP + Cob(I)yrinate diamide <=> Triphosphate + Adenosyl cobyrinate diamide  (cytosol)

2. ATP:cobinamide Cobeta-adenosyltransferase (rxn05029_c0), EC 2.5.1.17
   ATP + Cobinamide <=> Triphosphate + Adenosyl cobinamide  (cytosol)

3. ATP:cob(I)alamin Co-beta-adenosyltransferase (rxn08194_c0), EC 2.5.1.17
   ATP + Cbl <=> Triphosphate + Calomide  (cytosol)

4. Adenosyl cobinamide phosphate guanyltransferase (rxn03537_c0), EC 2.7.7.62
   GTP + Adenosyl cobinamide phosphate <=> PPi + Adenosylcobinamide-GDP  (cytosol)

5. cob(I)alamin adenosyltransferase (rxn10091_c0), EC 2.5.1.17
   H2O + ATP + Cbl => PPi + Phosphate + H+ + Calomide  (cytosol)